Peptidoglycan biosynthesis in Chitinophaga pinensis DSM 2588
Subsystem of KBase model GCF_000024005.1, a genome-scale metabolic model of Chitinophaga pinensis DSM 2588. It holds 5 reactions and 4 genes.
The model file names no subsystems; reactions are grouped by the subsystem or pathway that their identifiers have in BiGG, VMH, KEGG or MetaCyc, so a group may be only a fragment of its pathway.

1. Undecaprenyl-diphosphate phosphohydrolase, EC 3.6.1.27
   H2O + Bactoprenyl diphosphate => Phosphate + 2 H+ + Undecaprenylphosphate  (cytosol)
   Genes: CPIN_RS06230

2. UDPMurAc(oyl-L-Ala-D-gamma-Glu-L-Lys-D-Ala-D-Ala):undecaprenyl-phosphate phospho-N-acetylmuramoyl-pentapeptide-transferase, EC 2.7.8.13
   Undecaprenylphosphate + UDPMurAc(oyl-L-Ala-D-gamma-Glu-L-Lys-D-Ala-D-Ala) <=> UMP + MurAc(oyl-L-Ala-D-gamma-Glu-L-Lys-D-Ala-D-Ala)-diphospho- undecaprenol  (cytosol)
   Genes: CPIN_RS34540

3. UDP-N-acetylmuramoyl-L-alanyl-gamma-D-glutamyl-meso-2,6-diaminopimeloyl-D-alanyl-D-alanine:undecaprenyl-phosphate phospho-N-acetylmuramoyl-pentapeptide-transferase, EC 2.7.8.13
   Undecaprenylphosphate + UDP-N-acetylmuramoyl-L-alanyl-D-glutamyl-6-carboxy-L-lysyl-D-alanyl- D-alanine <=> UMP + Undecaprenyl-diphospho-N-acetylmuramoyl-L-alanyl-D-glutamyl-meso-2-6-diaminopimeloyl-D-alanyl-D-alanine  (cytosol)
   Genes: CPIN_RS34540

4. UDP-N-acetyl-D-glucosamine:undecaprenyl-diphospho-N-acetylmuramoyl-L-alanyl-gamma-D-glutamyl-meso-2,6-diaminopimeloyl-D-alanyl-D-alanine 4-beta-N-acetylglucosaminlytransferase, EC 2.4.1.227
   UDP-N-acetylglucosamine + Undecaprenyl-diphospho-N-acetylmuramoyl-L-alanyl-D-glutamyl-meso-2-6-diaminopimeloyl-D-alanyl-D-alanine <=> UDP + Undecaprenyl-diphospho-N-acetylmuramoyl--N-acetylglucosamine-L-ala-D-glu-meso-2-6-diaminopimeloyl-D-ala-D-ala  (cytosol)
   Genes: CPIN_RS34555 and CPIN_RS03505

5. UDP-N-acetyl-D-glucosamine:N-acetyl-alpha-D-muramyl(oyl-L-Ala-gamma-D-Glu-L-Lys-D-Ala-D-Ala)-diphosphoundecaprenol 4-beta-N-acetylglucosaminlytransferase, EC 2.4.1.227
   UDP-N-acetylglucosamine + MurAc(oyl-L-Ala-D-gamma-Glu-L-Lys-D-Ala-D-Ala)-diphospho- undecaprenol <=> UDP + Undecaprenyl-diphospho-N-acetylmuramoyl-(N-acetylglucosamine)-L-alanyl-gamma-D-glutamyl-L-lysyl-D-alanyl-D-alanine  (cytosol)
   Genes: CPIN_RS34555 and CPIN_RS03505

Genes: CPIN_RS34555, CPIN_RS03505, CPIN_RS34540, CPIN_RS06230